Oxidative phosphorylation in Homo sapiens (part 3 of 3)
Subsystem of biomass (sysbiolux/ISB705MetabolicNetworkModeling), a genome-scale metabolic model of Homo sapiens. It holds 9 reactions and 99 genes.

- Water + Pyrophosphate -> Hydrogen Ion + 2 Phosphate in the cytosol. Inorganic Diphosphatase (EC 3.6.1.1), no gene assigned. KEGG R00004; MetaNetX MNXR100808.
- Ubiquinone-1 [mitochondrion] + Glycerol 3-phosphate [cytosol] -> QH2 [mitochondrion] + Dihydroxyacetone phosphate [cytosol]. Sn-Glycerol-3-Phosphate: (Acceptor) 2-Oxidoreductase, encoded by GPD2.